CoA synthesis in Helicobacter pylori Shi169
Subsystem of AGORA2 Helicobacter pylori Shi169, a genome-scale metabolic model of Helicobacter pylori Shi169, version 2.01. It holds 11 reactions and 10 genes.
Reactions are grouped by the subsystem they have in other AGORA2 strains.

reaction | equation | compartment | EC | gene rule | PMID
acyl-carrier protein synthase | apoprotein + CoA -> acyl carrier protein + H+ + adenosine 3,5-bismonophosphate(4-) | cytoplasm | 2.7.8.7 | HPSH169_RS04015 | -
3-methyl-2-oxobutanoate hydroxymethyltransferase | 3-methyl-2-oxobutanoate + H2O + 5,10-Methylenetetrahydrofolate -> 2-Dehydropantoate + 5,6,7,8-Tetrahydrofolate | cytoplasm | 2.1.2.11 | 1163741.3.427.peg | -
2 dehydropantoate 2 reductase | 2-Dehydropantoate + H+ + NADPH <-> NADP+ + (R)-Pantoate | cytoplasm | 1.1.1.169 | HPSH169_RS01790 or WP_001207780.1 | -
pantothenate synthase | beta-alanine + ATP + (R)-Pantoate -> AMP + H+ + (R)-Pantothenate + Diphosphate | cytoplasm | 6.3.2.1 | 1163741.3.7.peg | -
Pantothenate Kinase | ATP + (R)-Pantothenate -> D-4-Phosphopantothenate + ADP + H+ | cytoplasm | 2.7.1.33 | 1163741.3.885_9.peg | -
Phosphopantothenate-Cysteine Ligase | D-4-Phosphopantothenate + ATP + L-cysteine -> N-((R)-4-Phosphopantothenoyl)-L-cysteine + AMP + H+ + Diphosphate | cytoplasm | 6.3.2.-, 6.3.2.5 | HPSH169_RS04185 | -
Phosphopantothenoylcysteine Decarboxylase | N-((R)-4-Phosphopantothenoyl)-L-cysteine + H+ -> CO2 + Pantetheine 4-phosphate | cytoplasm | 4.1.1.36 | 1163741.3.864.peg | -
Phosphopantetheine Adenylyltransferase (Ec 2.7.7.3) | ATP + H+ + Pantetheine 4-phosphate -> Dephospho-CoA + Diphosphate | cytoplasm | - | 1163741.3.1468_15.peg | -
Dephospho Coenzyme A Kinase | ATP + Dephospho-CoA -> ADP + CoA + H+ | cytoplasm | 2.7.1.24 | 1163741.3.855_12.peg | -
ATP:Pantothenate 4-Phosphotransferase | ATP + pantetheine <-> ADP + H+ + Pantetheine 4-phosphate | cytoplasm | 2.7.1.33 | 1163741.3.885_9.peg | -
(R)-4-Phosphopantothenate:L-Cysteine Ligase Ec:6.3.2.5 | D-4-Phosphopantothenate + CTP + L-cysteine -> N-((R)-4-Phosphopantothenoyl)-L-cysteine + CMP + H+ + Diphosphate | cytoplasm | 6.3.2.5 | 1163741.3.864.peg | -

Genes: HPSH169_RS04015, 1163741.3.855_12.peg, HPSH169_RS01790, WP_001207780.1, 1163741.3.427.peg, 1163741.3.7.peg, 1163741.3.885_9.peg, 1163741.3.864.peg, HPSH169_RS04185, 1163741.3.1468_15.peg